Pyruvate metabolism in Streptococcus mitis B6
Subsystem of KBase model GCF_000027165.1, a genome-scale metabolic model of Streptococcus mitis B6. It holds 6 reactions and 7 genes.
The model file names no subsystems; reactions are grouped by the subsystem or pathway that their identifiers have in BiGG, VMH, KEGG or MetaCyc, so a group may be only a fragment of its pathway.

- Phosphate + Oxaloacetate + H+ ⇌ H2O + CO2 + Phosphoenolpyruvate in the cytosol. phosphate:oxaloacetate carboxy-lyase (adding phosphate;phosphoenolpyruvate-forming) (EC 4.1.1.31), encoded by smi_0985. KEGG R00345.
- 2 Cytochrome c3+ + L-Lactate ⇌ Pyruvate + 2 H+ + 2 Cytochrome c2+ in the cytosol. (S)-Lactate:ferricytochrome-c 2-oxidoreductase (EC 1.1.2.3), encoded by smi_1006. KEGG R00196.
- O2 + Phosphate + Pyruvate + H+ → CO2 + H2O2 + Acetylphosphate in the cytosol. Pyruvate:oxygen 2-oxidoreductase (phosphorylating) (EC 1.2.3.3), encoded by smi_1431. KEGG R00207.
- Acetyl-CoA + Formate ⇌ CoA + Pyruvate in the cytosol. Acetyl-CoA:formate C-acetyltransferase (EC 2.3.1.54), encoded by smi_1815 or smi_0304. KEGG R00212.
- H2O + (R)-S-Lactoylglutathione → GSH + H+ + D-Lactate in the cytosol. (R)-S-Lactoylglutathione hydrolase (EC 3.1.2.6), encoded by smi_0640. KEGG R01736.
- (R)-S-Lactoylglutathione ⇌ GSH + 2-Oxopropanal in the cytosol. (R)-S-Lactoylglutathione methylglyoxal-lyase (isomerizing) (EC 4.4.1.5), encoded by smi_0962. KEGG R02530.

Genes: smi_1431, smi_0985, smi_1006, smi_0640, smi_1815, smi_0304, smi_0962